Lactobacillus equigenerosi DSM 18793 = JCM 14505 (Tjmoutinho/Lactobacillus), a genome-scale metabolic model of Limosilactobacillus equigenerosi DSM 18793 = JCM 14505: subsystems with one or two reactions
The model file names no subsystems; reactions are grouped by the subsystem or pathway that their identifiers have in BiGG, VMH, KEGG or MetaCyc, so a group may be only a fragment of its pathway.

- H2O + Isochorismate -> Pyruvate + 2,3-Dihydroxy-2,3-dihydrobenzoate in the cytosol. Isochorismate pyruvate-hydrolase (EC 3.3.2.1), encoded by 1423742_._3_._peg_._1379.
Subsystem: Biosynthesis of siderophore group nonribosomal peptides

- H2O + NAD + trans-2-Methyl-5-isopropylhexa-2,5-dienal <-> NADH + 2 H+ + trans-2-Methyl-5-isopropylhexa-2,5-dienoic acid in the cytosol. trans-2-Methyl-5-isopropylhexa-2,5-dienal dehydrogenase (EC 1.2.1.-), encoded by 1423742_._3_._peg_._878.
- H2O + NAD + cis-2-Methyl-5-isopropylhexa-2,5-dienal <-> NADH + 2 H+ + cis-2-Methyl-5-isopropylhexa-2,5-dienoic acid in the cytosol. cis-2-Methyl-5-isopropylhexa-2,5-dienal dehydrogenase (EC 1.2.1.-), encoded by 1423742_._3_._peg_._878.
Subsystem: Limonene and pinene degradation

- S-Ribosylhomocysteine -> Homocysteine + 4-5-dihydroxy-2-3-pentanedione in the cytosol. S-ribosylhomocysteine lyase (EC 4.4.1.21), encoded by 1423742_._3_._peg_._1418.
Subsystem: S-adenosyl-L-methionine cycle I

- D-arabino-6-Phospho-hex-3-ulose <-> D-fructose-6-phosphate in the cytosol. D-arabino-hex-3-ulose-6-phosphate isomerase (EC 5.3.1.27), encoded by 1423742_._3_._peg_._511 or 1423742_._3_._peg_._512.
- ATP + D-fructose-6-phosphate <-> ADP + H+ + D-fructose-1,6-bisphosphate in the cytosol. ATP:D-fructose-6-phosphate 1-phosphotransferase (EC 2.7.1.11), encoded by 1423742_._3_._peg_._153.
Subsystem: Methane metabolism

- Putrescine + Spermidine <-> 1,3-Propanediamine + Homospermidine in the cytosol. Spermidine:putrescine 4-aminobutyltransferase (propane-1,3-diamine-forming) (EC 2.5.1.44, 2.5.1.45), encoded by 1423742_._3_._peg_._181.
Subsystem: homospermidine biosynthesis

- H2O + PPi -> 2 Phosphate + H+ in the cytosol. diphosphate phosphohydrolase (EC 3.6.1.1), encoded by 1423742_._3_._peg_._904 or 1423742_._3_._peg_._905.
Subsystem: (aminomethyl)phosphonate degradation

- 2 Putrescine <-> NH3 + Homospermidine in the cytosol. Putrescine:putrescine 4-aminobutyltransferase (ammonia-forming) (EC 2.5.1.44), encoded by 1423742_._3_._peg_._181.
Subsystem: Tropane, piperidine and pyridine alkaloid biosynthesis

- CTP + Ciliatine <-> PPi + H+ + CMPciliatine in the cytosol. CTP:ethanolamine-phosphate cytidylyltransferase (EC 2.7.7.14), encoded by 1423742_._3_._peg_._1690.
Subsystem: Phosphonate and phosphinate metabolism

- D-Mucic acid -> H2O + 5-Dehydro-4-deoxy-D-glucarate in the cytosol. galactarate hydro-lyase (5-dehydro-4-deoxy-D-glucarate-forming) (EC 4.2.1.42), encoded by 1423742_._3_._peg_._1858.
- Phosphate + H+ + GDP-L-galactose <-> GDP + L-Galactose 1-phosphate in the cytosol. rxn07493 (EC 2.7.7.-, 2.7.7.69), encoded by 1423742_._3_._peg_._971 or 1423742_._3_._peg_._972.
Subsystem: Ascorbate and aldarate metabolism

- ATP + Acetate <-> ADP + Acetylphosphate in the cytosol. ATP:acetate phosphotransferase (EC 2.7.2.1, 2.7.2.15), encoded by 1423742_._3_._peg_._2057 or 1423742_._3_._peg_._2058 or 1423742_._3_._peg_._2059.
- Phosphate + Acetyl-CoA <-> CoA + Acetylphosphate in the cytosol. acetyl-CoA:phosphate acetyltransferase (EC 2.3.1.8), encoded by 1423742_._3_._peg_._32.
Subsystem: Taurine and hypotaurine metabolism

- H2O + NAD + beta-Alanopine <-> NADH + Pyruvate + H+ + beta-Alanine in the cytosol. N-(D-1-carboxyethyl)-beta-alanine:NAD+ oxidoreductase (beta-alanine-forming) (EC 1.5.1.26), encoded by 1423742_._3_._peg_._968.
Subsystem: pyruvate fermentation to opines

- 2 Sucrose <-> D-Glucose + 1F-beta-D-Fructosylsucrose in the cytosol. sucrose:sucrose 1'-beta-D-fructosyltransferase (EC 2.4.1.99), encoded by 1423742_._3_._peg_._1443 or 1423742_._3_._peg_._1444 or 1423742_._3_._peg_._1445 or 1423742_._3_._peg_._1446.
Subsystem: fructan biosynthesis

- ATP + Dephospho-CoA <-> Adenine + 2'-(5''-triphosphoribosyl)-3'-dephospho-CoA in the cytosol. ATP:3'-dephospho-CoA 5-triphosphoribosyltransferase (EC 2.4.2.52, 2.7.8.25), encoded by 1423742_._3_._peg_._1611 or 1423742_._3_._peg_._1612.
Subsystem: citrate lyase activation

- L-Arginine + Glyceraldehyde3-phosphate <-> Phosphate + H+ + L-N2-(2-Carboxyethyl)arginine in the cytosol. rxn03762 (EC 2.5.1.66), encoded by 1423742_._3_._peg_._1367.
Subsystem: Clavulanic acid biosynthesis

- ATP + Riboflavin <-> ADP + FMN + H+ in the cytosol. ATP:riboflavin 5'-phosphotransferase (EC 2.7.1.26), encoded by 1423742_._3_._peg_._1960 and 1423742_._3_._peg_._1960.
- ATP + FMN -> PPi + FAD in the cytosol. ATP:FMN adenylyltransferase (EC 2.7.7.2), encoded by 1423742_._3_._peg_._1960 and 1423742_._3_._peg_._1960.
Subsystem: Riboflavin metabolism

- H2O + Benzamide -> NH3 + Benzoate in the cytosol. Acylamide aminohydrolase (EC 3.5.1.4), encoded by 1423742_._3_._peg_._1333.
Subsystem: Aminobenzoate degradation

- H2O + Acetyl-CoA + Acetoacetyl-CoA -> CoA + H+ + HMG-CoA in the cytosol. acetyl-CoA:acetoacetyl-CoA C-acetyltransferase (thioester-hydrolysing, carboxymethyl-forming) (EC 2.3.3.10, 4.1.3.5), encoded by 1423742_._3_._peg_._1664.
Subsystem: Synthesis and degradation of ketone bodies

- D-Glucose [extracellular] + H+ [extracellular] <-> D-Glucose [cytosol] + H+ [cytosol]. D-glucose transport in via proton symport, encoded by 1423742_._3_._peg_._650 or 1423742_._3_._peg_._651.
Subsystem: 1,3-propanediol biosynthesis (engineered)

- CMP + 2 H+ + Plasmenylethanolamine <-> CDPethanolamine + 1-Alkenyl-2-acylglycerol in the cytosol. rxn07261 (EC 2.7.8.1), encoded by 1423742_._3_._peg_._1943.
- CDPethanolamine + 1-Alkyl-2-acylglycerol <-> CMP + 2 H+ + 1-Alkyl-2-acylglycerophosphoethanolamine in the cytosol. CDPethanolamine:1-alkyl-2-acylglycerol ethanolaminephosphotransferase (EC 2.7.8.1), encoded by 1423742_._3_._peg_._1943.
Subsystem: Ether lipid metabolism

- ATP + Lipoate <-> PPi + Lipoyl-AMP in the cytosol. ATP:lipoate adenylyltransferase (EC 2.7.7.63), encoded by 1423742_._3_._peg_._1769 or 1423742_._3_._peg_._1770 or 1423742_._3_._peg_._552.
Subsystem: Lipoic acid metabolism

- UDP-galactose + Undecaprenylphosphate <-> UMP + alpha-D-Galactosyl-diphosphoundecaprenol in the cytosol. UDP galactose:undecaprenyl-phosphate galactose phosphotransferase (EC 2.7.8.6), encoded by 1423742_._3_._peg_._1255.
Subsystem: succinoglycan biosynthesis

- H2O + NAD + 1-Hydroxy-2-naphthaldehyde <-> NADH + 2 H+ + 1-Hydroxy-2-naphthoate in the cytosol. rxn03921 (EC 1.2.1.-), encoded by 1423742_._3_._peg_._878.
- H2O + NAD + o-Formylbenzoic acid <-> NADH + 2 H+ + Phthalate in the cytosol. 2-formylbenzoate:NAD+ oxidoreductase (EC 1.2.1.78), encoded by 1423742_._3_._peg_._878.
Subsystem: Polycyclic aromatic hydrocarbon degradation

- 2-Oxo-6-aminocaproate -> H2O + H+ + delta1-Piperideine-2-carboxylate in the cytosol. 6-Amino-2-oxohexanoate cyclation, no gene assigned.
Subsystem: Lysine degradation

- NAD + trans-3-Chloro-2-propene-1-ol <-> NADH + H+ + 3-Chloroallyl aldehyde in the cytosol. trans-3-Chloro-2-propene-1-ol:NAD+ oxidoreductase (EC 1.1.1.1), encoded by 1423742_._3_._peg_._1283 or 1423742_._3_._peg_._1284 or 1423742_._3_._peg_._223 or 1423742_._3_._peg_._507 or 1423742_._3_._peg_._508.
- NAD + cis-3-Chloro-2-propene-1-ol <-> NADH + H+ + cis-3-Chloroallyl aldehyde in the cytosol. cis-3-Chloro-2-propene-1-ol:NAD+ oxidoreductase (EC 1.1.1.1), encoded by 1423742_._3_._peg_._1283 or 1423742_._3_._peg_._1284 or 1423742_._3_._peg_._223 or 1423742_._3_._peg_._507 or 1423742_._3_._peg_._508.
Subsystem: Chloroalkane and chloroalkene degradation

- S-Adenosyl-L-methionine + Apigenin <-> S-Adenosyl-homocysteine + H+ + Acacetin in the cytosol. S-Adenosyl-L-methionine:5,7,4'-trihydroxyflavone 4'-O-methyltransferase (EC 2.1.1.75), encoded by 1423742_._3_._peg_._451 or 1423742_._3_._peg_._452.
Subsystem: Flavone and flavonol biosynthesis

- ACTN <-> (S)-Acetoin in the cytosol. (R)-Acetoin racemase (EC 5.1.2.4), encoded by 1423742_._3_._peg_._860.
Subsystem: Butanoate metabolism

- Isopentenyldiphosphate + Farnesyldiphosphate -> PPi + H+ + trans,trans,cis-Geranylgeranyl diphosphate in the cytosol. Farnesyl diphosphate:Isopentenyl diphosphate farnesyl cistransferase (EC 2.5.1.-), encoded by 1423742_._3_._peg_._2004.
Subsystem: rubber biosynthesis

- beta-Alanyl-CoA <-> NH3 + Acrylyl-CoA in the cytosol. beta-alanyl-CoA ammonia-lyase (acryloyl-CoA-forming) (EC 4.3.1.6), encoded by 1423742_._3_._peg_._442 or 1423742_._3_._peg_._443.
Subsystem: beta-Alanine metabolism

- H2O + NADP + Nitrite <-> NADPH + H+ + Nitrate in the cytosol. nitrite:NADP+ oxidoreductase (EC 1.7.1.2, 1.7.1.3), encoded by 1423742_._3_._peg_._42 or 1423742_._3_._peg_._43.
Subsystem: Nitrogen metabolism

- DMAPP + Leachianone G <-> PPi + H+ + Sophoraflavanone G in the cytosol. dimethylallyl-diphosphate:leachianone-G 2''-dimethylallyltransferase (EC 2.5.1.71), encoded by 1423742_._3_._peg_._1085 or 1423742_._3_._peg_._1086.
Subsystem: sophoraflavanone G biosynthesis

- NAD + 6-Phospho-D-gluconate <-> NADH + CO2 + D-Ribulose5-phosphate in the cytosol. rxn11040 (EC 1.1.1.343, 1.1.1.44), encoded by 1423742_._3_._peg_._275 or 1423742_._3_._peg_._276.
Subsystem: heterolactic fermentation

- ADP [cytosol] + Phosphate [cytosol] + 4 H+ [extracellular] <-> H2O [cytosol] + ATP [cytosol] + 3 H+ [cytosol]. F(1)-ATPase (EC 3.6.3.14, 7.1.2.2), encoded by 1423742_._3_._peg_._1628 and 1423742_._3_._peg_._1629 and 1423742_._3_._peg_._1630 and 1423742_._3_._peg_._1631.
Subsystem: ATP biosynthesis

- Phosphate + D-fructose-6-phosphate -> H2O + Acetylphosphate + D-Erythrose4-phosphate in the cytosol. D-fructose-6-phosphate D-erythrose-4-phosphate-lyase (adding phosphate; acetyl-phosphate-forming) (EC 4.1.2.22), encoded by 1423742_._3_._peg_._258.
Subsystem: Carbon fixation in photosynthetic organisms

- L-Alanine <-> D-Alanine in the cytosol. alanine racemase (EC 5.1.1.1), encoded by 1423742_._3_._peg_._1378 or (1423742_._3_._peg_._1448 or 1423742_._3_._peg_._1449).
- ATP + 2 D-Alanine -> ADP + Phosphate + H+ + Ala-Ala in the cytosol. D-AlanineD-Alanine ligase (ADP-forming) (EC 6.3.2.4), no gene assigned.
Subsystem: D-Alanine metabolism

- L-Malate <-> H2O + Fumarate in the cytosol. (S)-malate hydro-lyase (fumarate-forming) (EC 4.2.1.2), encoded by 1423742_._3_._peg_._1400.
Subsystem: Citrate cycle (TCA cycle)

- CTP + KDO -> PPi + H+ + CMP-KDO in the cytosol. CTP:3-deoxy-D-manno-octulosonate cytidylyltransferase (EC 2.7.7.38), encoded by 1423742_._3_._peg_._2005.
Subsystem: Lipopolysaccharide biosynthesis

- D-Lactate + Ubiquinone-8 -> Pyruvate + Ubiquinol-8 in the cytosol. D-lactate dehydrogenase (EC 1.1.-.-, 1.1.2.4, 1.1.5.-), encoded by 1423742_._3_._peg_._1285 or 1423742_._3_._peg_._1996 or 1423742_._3_._peg_._252.
Subsystem: superpathway of methylglyoxal degradation

- NAD + (Hydroxymethylphenyl)succinyl-CoA <-> NADH + H+ + Benzoylsuccinyl-CoA in the cytosol. (3S)-3-Hydroxyacyl-CoA:NAD+ oxidoreductase (EC 1.1.1.35), encoded by 1423742_._3_._peg_._996.
Subsystem: Toluene degradation

- Violaxanthin <-> Neoxanthin in the cytosol. violaxanthin-neoxanthin isomerase (epoxide-opening) (EC 5.3.99.9), encoded by 1423742_._3_._peg_._1432 or 1423742_._3_._peg_._1433 or 1423742_._3_._peg_._1831.
- 9'-cis-Neoxanthin <-> 9-cis-Violaxanthin in the cytosol. violaxanthin-neoxanthin isomerase (epoxide-opening) (EC 5.3.99.9), encoded by 1423742_._3_._peg_._1432 or 1423742_._3_._peg_._1433 or 1423742_._3_._peg_._1831.
Subsystem: Carotenoid biosynthesis

- (Z)-Phenylacetaldehyde oxime <-> H2O + Benzyl cyanide in the cytosol. (Z)-phenylacetaldehyde-oxime hydro-lyase (EC 4.99.1.7), encoded by 1423742_._3_._peg_._1378.
Subsystem: Cyanoamino acid metabolism

- NADH + H+ + Chloral hydrate <-> H2O + NAD + Trichloroethanol in the cytosol. Trichloroethanol:NAD+ oxidoreductase (EC 1.1.1.1), encoded by 1423742_._3_._peg_._1283 or 1423742_._3_._peg_._1284 or 1423742_._3_._peg_._223 or 1423742_._3_._peg_._507 or 1423742_._3_._peg_._508.
Subsystem: Metabolism of xenobiotics by cytochrome P450

- CMP-N-acetylneuraminate + GM3 <-> CMP + H+ + GD3 in the cytosol. CMP-N-acetylneuraminate:alpha-N-acetylneuraminyl-2,3-beta-D-galactoside alpha-2,8-N-acetylneuraminyltransferase (EC 2.4.99.8), encoded by 1423742_._3_._peg_._838.
Subsystem: Glycosphingolipid biosynthesis - ganglio series

- H+ + 4-Carboxymuconolactone -> CO2 + 3-oxoadipate-enol-lactone in the cytosol. 4-Carboxymuconolactone carboxy-lyase (EC 4.1.1.44), encoded by 1423742_._3_._peg_._2115.
- H2O + NADP + CO2 + Quinol -> NADPH + O2 + 2 H+ + 4-Hydroxybenzoate in the cytosol. 4-hydroxybenzoate,NADPH:oxygen oxidoreductase (1-hydroxylating, decarboxylating) (EC 1.14.13.64), no gene assigned.
Subsystem: Benzoate degradation

- Homocysteine + S-Methyl-L-methionine <-> 2 L-Methionine + H+ in the cytosol. S-methylmethionine homocysteine transmethylase (EC 2.1.1.10), encoded by 1423742_._3_._peg_._670.
Subsystem: L-methionine salvage from L-homocysteine

- NADPH + H+ + N2-Acetyl-L-aminoadipyl-delta-phosphate -> NADP + Phosphate + N2-Acetyl-L-aminoadipate semialdehyde in the cytosol. rxn04658 (EC 1.2.1.-), encoded by 1423742_._3_._peg_._878.
Subsystem: L-lysine biosynthesis V

- H2O + Biuret <-> NH3 + Allophanate in the cytosol. biuret amidohydrolase (EC 3.5.1.84), encoded by 1423742_._3_._peg_._1054 or 1423742_._3_._peg_._1718.
Subsystem: Atrazine degradation

- H2O + Acrylamide -> NH3 + Acrylate in the cytosol. AMID5 (EC 3.5.1.4), encoded by 1423742_._3_._peg_._1333.
Subsystem: Styrene degradation

- H2O + H+ + 5'-Deoxy-5-fluorocytidine <-> NH3 + Doxifluridine in the cytosol. 5'-deoxy-5-fluorocytidine aminohydrolase (EC 3.5.4.5), encoded by 1423742_._3_._peg_._835.
Subsystem: Drug metabolism - other enzymes

- CO2 + 2-Oxobutyrate <-> H+ + Methyloxaloacetate in the cytosol. methyloxaloacetate carboxy-lyase (2-oxobutanoate-forming) (EC 4.1.1.3), encoded by 1423742_._3_._peg_._749.
Subsystem: C5-Branched dibasic acid metabolism

- NAD + 3,4-Dihydroxyphenylethyleneglycol <-> NADH + H+ + 3,4-Dihydroxymandelaldehyde in the cytosol. 3,4-Dihydroxyphenylethyleneglycol:NAD+ oxidoreductase (EC 1.1.1.1), encoded by 1423742_._3_._peg_._1283 or 1423742_._3_._peg_._1284 or 1423742_._3_._peg_._223 or 1423742_._3_._peg_._507 or 1423742_._3_._peg_._508.
Subsystem: Tyrosine metabolism

- ATP + Sedoheptulose7-phosphate <-> ADP + H+ + Sedoheptulose 1,7-bisphosphate in the cytosol. ATP:Sedoheptulose 7-phosphate 1-phosphotransferase (EC 2.7.1.11), encoded by 1423742_._3_._peg_._153.
Subsystem: sedoheptulose bisphosphate bypass

- H+ + Hydroxypyruvate <-> CO2 + Glycolaldehyde in the cytosol. hydroxypyruvate carboxy-lyase (glycolaldehyde-forming) (EC 4.1.1.40), encoded by 1423742_._3_._peg_._2115.
Subsystem: Glyoxylate and dicarboxylate metabolism

- NADP + D-glucose-6-phosphate <-> NADPH + H+ + 6-phospho-D-glucono-1-5-lactone in the cytosol. D-glucose-6-phosphate:NADP+ 1-oxidoreductase (EC 1.1.1.363, 1.1.1.49), encoded by 1423742_._3_._peg_._274.
Subsystem: pentose phosphate pathway (oxidative branch) I

- ATP + L-Glutamate + Dihydropteroate -> ADP + Phosphate + H+ + Dihydrofolate in the cytosol. 7,8-dihydropteroate:L-glutamate ligase (ADP-forming) (EC 6.3.2.12, 6.3.2.17), encoded by 1423742_._3_._peg_._1533 and 1423742_._3_._peg_._1533.
- ATP + L-Glutamate + Tetrahydrofolate -> ADP + Phosphate + H+ + THF-L-glutamate in the cytosol. Tetrahydrofolate:L-glutamate gamma-ligase (ADP-forming) (EC 6.3.2.17), encoded by 1423742_._3_._peg_._1533 and 1423742_._3_._peg_._1533.
Subsystem: Folate biosynthesis

- 3 S-Adenosyl-L-methionine <-> 4 H+ + 3 5-Methylthioadenosine + Nicotianamine in the cytosol. S-adenosyl-L-methionine:S-adenosyl-L-methionine 3-amino-3-carboxypropyltransferase (EC 2.5.1.43), encoded by 1423742_._3_._peg_._669.
Subsystem: 2'-deoxymugineic acid phytosiderophore biosynthesis

- UDP-N-acetyl-D-mannosamine + Undecaprenyl diphospho N-acetyl-glucosamine -> UDP + N-Acetyl-beta-D-mannosaminyl-1,4-N-acetyl-D- glucosaminyldiphosphoundecaprenol in the cytosol. UDP-N-acetyl-D-mannosamine:N-acetyl-beta-D-glucosaminyldiphosphoundecaprenol beta-1,4-N-acetylmannosaminyltransferase (EC 2.4.1.187), no gene assigned.
Subsystem: poly(ribitol phosphate) wall teichoic acid biosynthesis I (B. subtilis)

- UDP-N-acetylglucosamine + Undecaprenylphosphate -> UMP + Undecaprenyl diphospho N-acetyl-glucosamine in the cytosol. UDP-N-acetyl-D-glucosamine:undecaprenyl-phosphate N-acetyl-D-glucosamine phosphotransferase (EC 2.7.8.33), no gene assigned.
Subsystem: enterobacterial common antigen biosynthesis

- 1-4-Dihydroxy-2-naphthoate + Farnesylfarnesylgeraniol -> CO2 + PPi + 2-Demethylmenaquinol 8 in the cytosol. 1,4-dihydroxy-2-naphthoate octaprenyltransferase (EC 2.5.1.74), no gene assigned.
Subsystem: superpathway of chorismate metabolism

- NAD + CoA + 3MOP -> NADH + CO2 + 2-Methylbutyryl-CoA in the cytosol. (S)-3-methyl-2-oxopentanoate:NAD+ 2-oxidoreductase (CoA-methylbutanoylating) (EC 1.2.1.-, 1.2.1.25), no gene assigned.
Subsystem: L-isoleucine degradation I

- H2O + NAD + L-Isoleucine -> NADH + NH3 + H+ + 3MOP in the cytosol. L-Isoleucine:NAD+ oxidoreductase(deaminating) (EC 1.4.1.9), no gene assigned.
Subsystem: Valine, leucine and isoleucine biosynthesis